A KEGG organism pathway
Organism: Candidatus Chlorohelix allophototropha (Prokaryotes > Bacteria > Chloroflexota > Chlorohelix) (part 6 of 6)
The steps and any description are KEGG's general ones. This genome's genes are matched to them by orthology.

Further reactions
* 3-Oxopimeloyl-CoA <=> Glutaryl-CoA. 3-Oxopimeloyl-CoA + CoA <=> Glutaryl-CoA + Acetyl-CoA (R05586, EC 2.3.1.16). Catalysed by acetyl-CoA acyltransferase: OZ401_002592, OZ401_002749.
* Biotin <=> Biotinyl-5'-AMP. ATP + Biotin <=> Diphosphate + Biotinyl-5'-AMP (R01074, EC 6.3.4.15). Catalysed by BirA family transcriptional regulator, biotin operon repressor / biotin---[acetyl-CoA-carboxylase] ligase: OZ401_000351.
* Biotinyl-5'-AMP <=> Holo-[carboxylase]. Biotinyl-5'-AMP + Apo-[carboxylase] <=> AMP + Holo-[carboxylase] (R05145, EC 6.3.4.15). Catalysed by BirA family transcriptional regulator, biotin operon repressor / biotin---[acetyl-CoA-carboxylase] ligase: OZ401_000351.
* HCO3- <=> CO2. HCO3- + H+ <=> CO2 + H2O (R10092, EC 4.2.1.1). Catalysed by carbonic anhydrase: OZ401_004163.
* Starch <=> Dextrin. Starch <=> Dextrin + Maltose (R02112, EC 3.2.1.1, 3.2.1.133). Catalysed by alpha-amylase: OZ401_003115; cyclomaltodextrinase / maltogenic alpha-amylase / neopullulanase: OZ401_003895; maltose alpha-D-glucosyltransferase / alpha-amylase: treS (OZ401_004181).
* Cyclomaltodextrin <=> Maltodextrin. Cyclomaltodextrin + H2O <=> Maltodextrin (R03122, EC 3.2.1.54). Catalysed by cyclomaltodextrinase / maltogenic alpha-amylase / neopullulanase: OZ401_003895.
* Maltodextrin <=> Maltose. Maltodextrin + H2O <=> Maltose (R11262, EC 3.2.1.1, 3.2.1.133). Catalysed by alpha-amylase: OZ401_003115; cyclomaltodextrinase / maltogenic alpha-amylase / neopullulanase: OZ401_003895; maltose alpha-D-glucosyltransferase / alpha-amylase: treS.
* Maltose <=> D-Glucose. Maltose + H2O <=> 2 D-Glucose (R00028, EC 3.2.1.20). Catalysed by alpha-glucosidase: malZ, OZ401_002422.
* Maltose <=> alpha,alpha-Trehalose (R01557, EC 5.4.99.16). Catalysed by maltose alpha-D-glucosyltransferase / alpha-amylase: treS.
* Maltose <=> D-Glucose. Amylose + n D-Glucose <=> n Maltose (R05196, EC 2.4.1.25). Catalysed by 4-alpha-glucanotransferase: malQ.
* S-Adenosyl-L-homocysteine <=> S-Inosyl-L-homocysteine. S-Adenosyl-L-homocysteine + H2O <=> S-Inosyl-L-homocysteine + Ammonia (R00193, EC 3.5.4.28). Catalysed by 5-methylthioadenosine/S-adenosylhomocysteine deaminase: OZ401_002464.
* Naringenin <=> Naringenin 7-O-beta-D-glucoside. Naringenin 7-O-beta-D-glucoside + H2O <=> Naringenin + beta-D-Glucose (R13081, EC 3.2.1.21). Catalysed by beta-glucosidase: OZ401_004133.
* (S)-4-Hydroxymandelonitrile <=> Dhurrin. Dhurrin + H2O <=> (S)-4-Hydroxymandelonitrile + beta-D-Glucose (R10035, EC 3.2.1.21). Catalysed by beta-glucosidase: OZ401_004133.
* 5-Oxoproline <=> L-Glutamate. ATP + 5-Oxoproline + 2 H2O <=> ADP + Orthophosphate + L-Glutamate (R00251, EC 3.5.2.9). Catalysed by 5-oxoprolinase (ATP-hydrolysing) subunit A: OZ401_000954.
* Propanoate <=> Propanoyl-CoA. ATP + Propanoate + CoA <=> AMP + Diphosphate + Propanoyl-CoA (R00925, EC 6.2.1.1). Catalysed by acetyl-CoA synthetase: acs, OZ401_002333, OZ401_002590, OZ401_003077.
* D-Tagatose 6-phosphate <=> D-Tagatose 1,6-bisphosphate. D-Tagatose 6-phosphate + ATP <=> D-Tagatose 1,6-bisphosphate + ADP (R03236, EC 2.7.1.11). Catalysed by 6-phosphofructokinase 1: pfkA; ATP-dependent phosphofructokinase / diphosphate-dependent phosphofructokinase: OZ401_001882, OZ401_004676.
* D-Tagatose 1,6-bisphosphate <=> D-Glyceraldehyde 3-phosphate. D-Tagatose 1,6-bisphosphate <=> Glycerone phosphate + D-Glyceraldehyde 3-phosphate (R01069, EC 4.1.2.40). Catalysed by tagatose 1,6-diphosphate aldolase: OZ401_001347, OZ401_002096.
* D-Tagatose 6-phosphate <=> D-Tagatose 1,6-bisphosphate. CTP + D-Tagatose 6-phosphate <=> CDP + D-Tagatose 1,6-bisphosphate (R03237, EC 2.7.1.11). Catalysed by 6-phosphofructokinase 1: pfkA.
* D-Tagatose 6-phosphate <=> D-Tagatose 1,6-bisphosphate. UTP + D-Tagatose 6-phosphate <=> UDP + D-Tagatose 1,6-bisphosphate (R03238, EC 2.7.1.11). Catalysed by 6-phosphofructokinase 1: pfkA.
* D-Tagatose 6-phosphate <=> D-Tagatose 1,6-bisphosphate. ITP + D-Tagatose 6-phosphate <=> IDP + D-Tagatose 1,6-bisphosphate (R03239, EC 2.7.1.11). Catalysed by 6-phosphofructokinase 1: pfkA.
* myo-Inositol 4-phosphate <=> myo-Inositol. myo-Inositol 4-phosphate + H2O <=> myo-Inositol + Orthophosphate (R01186, EC 3.1.3.25). Catalysed by myo-inositol-1(or 4)-monophosphatase: OZ401_004424.
* 5-Hydroxy-N-formylkynurenine <=> 5-Hydroxykynurenine. 5-Hydroxy-N-formylkynurenine + H2O <=> 5-Hydroxykynurenine + Formate (R04911, EC 3.5.1.9). Catalysed by arylformamidase: OZ401_001745.
* 3,4-Dihydroxymandelaldehyde <=> 3,4-Dihydroxyphenylethyleneglycol. 3,4-Dihydroxyphenylethyleneglycol + NAD+ <=> 3,4-Dihydroxymandelaldehyde + NADH + H+ (R04880, EC 1.1.1.1). Catalysed by alcohol dehydrogenase, propanol-preferring: OZ401_001369.
* L-Glutamate 5-semialdehyde <=> L-Glutamate. L-Glutamate 5-semialdehyde + NAD+ + H2O <=> L-Glutamate + NADH + H+ (R00245, EC 1.2.1.88). Catalysed by 1-pyrroline-5-carboxylate dehydrogenase: OZ401_001547, pruA.
* Parapyruvate <=> Pyruvate. Parapyruvate <=> 2 Pyruvate (R00008, EC 4.1.3.17). Catalysed by 4-hydroxy-4-methyl-2-oxoglutarate aldolase: OZ401_002579.
* Raffinose <=> Sucrose. Raffinose + H2O <=> D-Galactose + Sucrose (R01103, EC 3.2.1.22). Catalysed by alpha-galactosidase: OZ401_001338.
* Melibiose <=> D-Glucose. Melibiose + H2O <=> D-Galactose + D-Glucose (R01101, EC 3.2.1.22). Catalysed by alpha-galactosidase: OZ401_001338.
* D-Gal alpha 1->6D-Gal alpha 1->6D-Glucose <=> D-Galactose. D-Gal alpha 1->6D-Gal alpha 1->6D-Glucose + H2O <=> D-Galactose + Melibiose (R05549, EC 3.2.1.22). Catalysed by alpha-galactosidase: OZ401_001338.
* Raffinose <=> Stachyose. Stachyose + H2O <=> Raffinose + D-Galactose (R03634, EC 3.2.1.22). Catalysed by alpha-galactosidase: OZ401_001338.
* sn-Glycerol 3-phosphate <=> Glycerone phosphate. sn-Glycerol 3-phosphate + NAD+ <=> Glycerone phosphate + NADH + H+ (R00842, EC 1.1.1.94). Catalysed by glycerol-3-phosphate dehydrogenase (NAD(P)+): OZ401_001700.
* sn-Glycerol 3-phosphate <=> Glycerone phosphate. sn-Glycerol 3-phosphate + NADP+ <=> Glycerone phosphate + NADPH + H+ (R00844, EC 1.1.1.94). Catalysed by glycerol-3-phosphate dehydrogenase (NAD(P)+): OZ401_001700.
* sn-Glycerol 3-phosphate <=> Glycerol. ATP + Glycerol <=> ADP + sn-Glycerol 3-phosphate (R00847, EC 2.7.1.30). Catalysed by glycerol kinase: glpK (OZ401_003524).
* sn-Glycerol 3-phosphate <=> Glycerone phosphate. sn-Glycerol 3-phosphate + FAD <=> Glycerone phosphate + FADH2 (R00848, EC 1.1.5.3). Catalysed by glycerol-3-phosphate dehydrogenase: OZ401_001518, OZ401_003393.
* sn-Glycerol 3-phosphate <=> 1-Acyl-sn-glycerol 3-phosphate. Acyl phosphate + sn-Glycerol 3-phosphate <=> 1-Acyl-sn-glycerol 3-phosphate + Orthophosphate (R12241, EC 2.3.1.275). Catalysed by acyl phosphate:glycerol-3-phosphate acyltransferase: plsY (OZ401_003015).
* Acylglycerone phosphate <=> O-Alkylglycerone phosphate. Acylglycerone phosphate + Long-chain alcohol <=> O-Alkylglycerone phosphate + Long-chain acid anion (R04311, EC 2.5.1.26). Catalysed by alkyldihydroxyacetonephosphate synthase: OZ401_001517.
* 1,2-Diacyl-sn-glycerol <=> Phosphatidate. ATP + 1,2-Diacyl-sn-glycerol <=> ADP + Phosphatidate (R02240, EC 2.7.1.107). Catalysed by diacylglycerol kinase (ATP): OZ401_000732.
* N-Acetyl-D-glucosamine 6-phosphate <=> D-Glucosamine 6-phosphate. N-Acetyl-D-glucosamine 6-phosphate + H2O <=> D-Glucosamine 6-phosphate + Acetate (R02059, EC 3.5.1.25). Catalysed by N-acetylglucosamine-6-phosphate deacetylase: nagA (OZ401_000869).
* N-Acetyl-D-glucosamine 6-phosphate <=> N-Acetylmuramic acid 6-phosphate. (R)-Lactate + N-Acetyl-D-glucosamine 6-phosphate <=> N-Acetylmuramic acid 6-phosphate + H2O (R08555, EC 4.2.1.126). Catalysed by N-acetylmuramic acid 6-phosphate etherase: murQ (OZ401_000872).
* Lactosylceramide <=> Globotriaosylceramide. H2O + Globotriaosylceramide <=> D-Galactose + Lactosylceramide (R05961, EC 3.2.1.22). Catalysed by alpha-galactosidase: OZ401_001338.
* 4-Deoxy-L-threo-hex-4-enopyranuronate <=> 5-Dehydro-4-deoxy-D-glucuronate (R13196, EC 4.2.99.25). Catalysed by unsaturated pyranuronate lyase: OZ401_004108.
* CDP-diacylglycerol <=> Phosphatidylglycerophosphate. CDP-diacylglycerol + sn-Glycerol 3-phosphate <=> CMP + Phosphatidylglycerophosphate (R01801, EC 2.7.8.5). Catalysed by CDP-diacylglycerol---glycerol-3-phosphate 3-phosphatidyltransferase: pgsA (OZ401_002562).
* Cardiolipin <=> Phosphatidylglycerol. 2 Phosphatidylglycerol <=> Cardiolipin + Glycerol (R07390, EC 2.7.8.-). Catalysed by cardiolipin synthase A/B: OZ401_000471.
* D-Glucose 6-phosphate <=> D-Glucose. ATP + D-Glucose <=> ADP + D-Glucose 6-phosphate (R00299, EC 2.7.1.2). Catalysed by glucokinase: OZ401_000510, OZ401_001962, OZ401_004116.
* D-Glucose 6-phosphate <=> D-Fructose 6-phosphate (R00771, EC 5.3.1.9). Catalysed by glucose-6-phosphate isomerase: pgi.
* D-Glucose 6-phosphate <=> 1D-myo-Inositol 3-phosphate (R07324, EC 5.5.1.4). Catalysed by myo-inositol-1-phosphate synthase: OZ401_003661.
* Glutathione <=> Cys-Gly. Glutathione + H2O <=> Cys-Gly + L-Glutamate (R00494, EC 3.4.19.13). Catalysed by gamma-glutamyltranspeptidase / glutathione hydrolase: ggt (OZ401_004115).
* Cys-Gly <=> Glycine + L-Cysteine. Cys-Gly + H2O <=> L-Cysteine + Glycine (R00899, EC 3.4.11.1, 3.4.11.2). Catalysed by leucyl aminopeptidase: OZ401_001395; aminopeptidase N: OZ401_003651.
* Glutathione <=> (5-L-Glutamyl)-L-amino acid. Glutathione + L-Amino acid <=> Cys-Gly + (5-L-Glutamyl)-L-amino acid (R01262, EC 2.3.2.2). Catalysed by gamma-glutamyltranspeptidase / glutathione hydrolase: ggt.
* R-S-Glutathione <=> R-S-Cysteinylglycine. R-S-Glutathione + H2O <=> R-S-Cysteinylglycine + L-Glutamate (R03916, EC 2.3.2.2). Catalysed by gamma-glutamyltranspeptidase / glutathione hydrolase: ggt.
* R-S-Cysteinylglycine <=> S-Substituted L-cysteine. R-S-Cysteinylglycine + H2O <=> S-Substituted L-cysteine + Glycine (R04951, EC 3.4.11.1, 3.4.11.2). Catalysed by leucyl aminopeptidase: OZ401_001395; aminopeptidase N: OZ401_003651.
* L-Fuculose 1-phosphate <=> Glycerone phosphate. L-Fuculose 1-phosphate <=> Glycerone phosphate + (S)-Lactaldehyde (R02262, EC 4.1.2.17). Catalysed by L-fuculose-phosphate aldolase: OZ401_000452.
* 4-Carboxy-4-hydroxy-2-oxoadipate <=> Oxaloacetate. 4-Carboxy-4-hydroxy-2-oxoadipate <=> Oxaloacetate + Pyruvate (R00350, EC 4.1.3.17). Catalysed by 4-hydroxy-4-methyl-2-oxoglutarate aldolase: OZ401_002579.
* L-Asparagine <=> L-Aspartate. ATP + L-Aspartate + L-Glutamine + H2O <=> AMP + Diphosphate + L-Asparagine + L-Glutamate (R00578, EC 6.3.5.4). Catalysed by asparagine synthase (glutamine-hydrolysing): asnB (OZ401_000813), asnB (OZ401_002051).
* ITP <=> IDP. ITP + H2O <=> IDP + Orthophosphate (R00719, EC 3.6.1.73). Catalysed by inosine/xanthosine triphosphatase: OZ401_004128.
* ITP <=> IMP. ITP + H2O <=> IMP + Diphosphate (R00720, EC 3.6.1.66). Catalysed by XTP/dITP diphosphohydrolase: rdgB, OZ401_003497.
* ITP <=> IDP. ATP + IDP <=> ADP + ITP (R00722, EC 2.7.4.6). Catalysed by nucleoside-diphosphate kinase: ndk.
* Ethanol <=> Acetaldehyde. Ethanol + NAD+ <=> Acetaldehyde + NADH + H+ (R00754, EC 1.1.1.1). Catalysed by alcohol dehydrogenase, propanol-preferring: OZ401_001369.
* Dolichyl phosphate D-mannose <=> GDP-mannose + Dolichyl phosphate. GDP-mannose + Dolichyl phosphate <=> GDP + Dolichyl phosphate D-mannose (R01009, EC 2.4.1.83). Catalysed by dolichol-phosphate mannosyltransferase: OZ401_004525.
* D-Ribose <=> D-Ribose 5-phosphate. ATP + D-Ribose <=> ADP + D-Ribose 5-phosphate (R01051, EC 2.7.1.15). Catalysed by ribokinase: rbsK (OZ401_003282).
* ADP-ribose <=> D-Ribose 5-phosphate. ADP-ribose + H2O <=> AMP + D-Ribose 5-phosphate (R01054, EC 3.6.1.13, 3.6.1.-). Catalysed by ADP-ribose diphosphatase: OZ401_000483.
* O-Acetyl-L-homoserine <=> L-Homocysteine. O-Acetyl-L-homoserine + Hydrogen sulfide <=> L-Homocysteine + Acetate (R01287, EC 2.5.1.49). Catalysed by O-acetylhomoserine (thiol)-lyase: OZ401_002606, OZ401_002918, OZ401_004649.
* Acyl-[acyl-carrier protein] <=> trans-2,3-Dehydroacyl-[acyl-carrier protein]. Acyl-[acyl-carrier protein] + NADP+ <=> trans-2,3-Dehydroacyl-[acyl-carrier protein] + NADPH + H+ (R01404, EC 1.3.1.10). Catalysed by enoyl-[acyl-carrier protein] reductase I: OZ401_003894.
* D-Xylose <=> D-Xylulose (R01432, EC 5.3.1.5). Catalysed by xylose isomerase: xylA.
* Cob(I)alamin <=> Cobamide coenzyme. ATP + Cob(I)alamin <=> Triphosphate + Cobamide coenzyme (R01492, EC 2.5.1.17). Catalysed by cob(I)alamin adenosyltransferase: cobO.
* Deoxycytidine <=> dCMP. dCMP + H2O <=> Deoxycytidine + Orthophosphate (R01664, EC 3.1.3.5). Catalysed by 5'/3'-nucleotidase: surE.
* Deoxycytidine <=> dCMP. ATP + Deoxycytidine <=> ADP + dCMP (R01666, EC 2.7.1.74). Catalysed by deoxyadenosine/deoxycytidine kinase: OZ401_001514.
* Pyridoxal <=> Pyridoxine. Pyridoxine + NADP+ <=> Pyridoxal + NADPH + H+ (R01708, EC 1.1.1.65). Catalysed by pyridoxine 4-dehydrogenase: OZ401_001158.
* O-Acetyl-L-homoserine <=> L-Homoserine. Acetyl-CoA + L-Homoserine <=> CoA + O-Acetyl-L-homoserine (R01776, EC 2.3.1.31). Catalysed by homoserine O-acetyltransferase/O-succinyltransferase: OZ401_002603.
* O-Acetyl-L-homoserine <=> L-Homocysteine. O-Acetyl-L-homoserine + Thiosulfate + Thioredoxin + H+ <=> L-Homocysteine + Sulfite + Thioredoxin disulfide + Acetate (R02026). Catalysed by cystathionine gamma-synthase: OZ401_002236, OZ401_003857; O-acetylhomoserine (thiol)-lyase: OZ401_002606, OZ401_002918, OZ401_004649.
* Nicotinamide-beta-riboside <=> Nicotinamide. Nicotinamide-beta-riboside + Orthophosphate <=> Nicotinamide + alpha-D-Ribose 1-phosphate (R02294, EC 2.4.2.1). Catalysed by purine-nucleoside phosphorylase: OZ401_001742.
* Nicotinamide-beta-riboside <=> Nicotinamide D-ribonucleotide. Nicotinamide D-ribonucleotide + H2O <=> Nicotinamide-beta-riboside + Orthophosphate (R02323, EC 3.1.3.5). Catalysed by 5'/3'-nucleotidase: surE.
* Nicotinamide D-ribonucleotide <=> NAD+. ATP + Nicotinamide D-ribonucleotide <=> Diphosphate + NAD+ (R00137, EC 2.7.7.18). Catalysed by nicotinate-nucleotide adenylyltransferase: nadD.
* Deoxycytidine <=> Deoxyuridine. Deoxycytidine + H2O <=> Deoxyuridine + Ammonia (R02485, EC 3.5.4.5). Catalysed by cytidine deaminase: cdd.
* Deoxyuridine <=> dUMP. ATP + Deoxyuridine <=> ADP + dUMP (R02099, EC 2.7.1.21). Catalysed by thymidine kinase: OZ401_000317.
* Deoxyuridine <=> dUMP. dUMP + H2O <=> Deoxyuridine + Orthophosphate (R02102, EC 3.1.3.5). Catalysed by 5'/3'-nucleotidase: surE.
* Deoxyuridine <=> Uracil. Deoxyuridine + Orthophosphate <=> Uracil + 2-Deoxy-D-ribose 1-phosphate (R02484, EC 2.4.2.2, 2.4.2.1). Catalysed by pyrimidine-nucleoside phosphorylase: OZ401_003189; purine-nucleoside phosphorylase: OZ401_001742.
* (R)-S-Lactoylglutathione <=> Methylglyoxal. (R)-S-Lactoylglutathione <=> Glutathione + Methylglyoxal (R02530, EC 4.4.1.5). Catalysed by lactoylglutathione lyase: OZ401_003960.
* beta-D-Fructose 6-phosphate <=> alpha-D-Glucose 6-phosphate. alpha-D-Glucose 6-phosphate <=> beta-D-Fructose 6-phosphate (R02740, EC 5.3.1.9). Catalysed by glucose-6-phosphate isomerase: pgi.
* 2-Deoxy-D-ribose 5-phosphate <=> D-Glyceraldehyde 3-phosphate. 2-Deoxy-D-ribose 5-phosphate <=> D-Glyceraldehyde 3-phosphate + Acetaldehyde (R01066, EC 4.1.2.4). Catalysed by deoxyribose-phosphate aldolase: deoC (OZ401_001132).
* 2-Deoxy-D-ribose 5-phosphate <=> Deoxyribose. 2-Deoxy-D-ribose 5-phosphate + ADP <=> Deoxyribose + ATP (R02750, EC 2.7.1.15). Catalysed by ribokinase: rbsK.
* 3-Oxoacyl-[acyl-carrier protein] <=> (3R)-3-Hydroxyacyl-[acyl-carrier protein]. (3R)-3-Hydroxyacyl-[acyl-carrier protein] + NADP+ <=> 3-Oxoacyl-[acyl-carrier protein] + NADPH + H+ (R02767, EC 1.1.1.100). Catalysed by 3-oxoacyl-[acyl-carrier protein] reductase: OZ401_001541, fabG, OZ401_003583.
* (3R)-3-Hydroxyacyl-[acyl-carrier protein] <=> trans-2,3-Dehydroacyl-[acyl-carrier protein]. (3R)-3-Hydroxyacyl-[acyl-carrier protein] <=> trans-2,3-Dehydroacyl-[acyl-carrier protein] + H2O (R10208, EC 4.2.1.59). Catalysed by 3-hydroxyacyl-[acyl-carrier-protein] dehydratase: fabZ.
* UDP-N-acetylmuramoyl-L-alanine <=> UDP-N-acetylmuramoyl-L-alanyl-D-glutamate. ATP + UDP-N-acetylmuramoyl-L-alanine + D-Glutamate <=> ADP + Orthophosphate + UDP-N-acetylmuramoyl-L-alanyl-D-glutamate (R02783, EC 6.3.2.9). Catalysed by UDP-N-acetylmuramoylalanine--D-glutamate ligase: murD (OZ401_002163).
* UDP-N-acetylmuramoyl-L-alanyl-gamma-D-glutamyl-L-lysine <=> UDPMurNAc(oyl-L-Ala-D-gamma-Glu-L-Lys-D-Ala-D-Ala). ATP + UDP-N-acetylmuramoyl-L-alanyl-gamma-D-glutamyl-L-lysine + D-Alanyl-D-alanine <=> ADP + Orthophosphate + UDPMurNAc(oyl-L-Ala-D-gamma-Glu-L-Lys-D-Ala-D-Ala) (R04573, EC 6.3.2.10). Catalysed by UDP-N-acetylmuramoyl-tripeptide--D-alanyl-D-alanine ligase: OZ401_002165.
* UDPMurNAc(oyl-L-Ala-D-gamma-Glu-L-Lys-D-Ala-D-Ala) <=> MurAc(oyl-L-Ala-D-gamma-Glu-L-Lys-D-Ala-D-Ala)-diphospho-undecaprenol. UDPMurNAc(oyl-L-Ala-D-gamma-Glu-L-Lys-D-Ala-D-Ala) + di-trans,poly-cis-Undecaprenyl phosphate <=> UMP + MurAc(oyl-L-Ala-D-gamma-Glu-L-Lys-D-Ala-D-Ala)-diphospho-undecaprenol (R05629, EC 2.7.8.13). Catalysed by phospho-N-acetylmuramoyl-pentapeptide-transferase: mraY.
* MurAc(oyl-L-Ala-D-gamma-Glu-L-Lys-D-Ala-D-Ala)-diphospho-undecaprenol <=> Undecaprenyl-diphospho-N-acetylmuramoyl-(N-acetylglucosamine)-L-alanyl-gamma-D-glutamyl-L-lysyl-D-alanyl-D-alanine. MurAc(oyl-L-Ala-D-gamma-Glu-L-Lys-D-Ala-D-Ala)-diphospho-undecaprenol + UDP-N-acetyl-alpha-D-glucosamine <=> Undecaprenyl-diphospho-N-acetylmuramoyl-(N-acetylglucosamine)-L-alanyl-gamma-D-glutamyl-L-lysyl-D-alanyl-D-alanine + UDP (R05662, EC 2.4.1.227). Catalysed by UDP-N-acetylglucosamine--N-acetylmuramyl-(pentapeptide) pyrophosphoryl-undecaprenol N-acetylglucosamine transferase: murG.
* Undecaprenyl-diphospho-N-acetylmuramoyl-(N-acetylglucosamine)-L-alanyl-gamma-D-glutamyl-L-lysyl-D-alanyl-D-alanine <=> Undecaprenyl-diphospho-N-acetylmuramoyl-(N-acetylglucosamine)-L-alanyl-D-isoglutaminyl-L-lysyl-D-alanyl-D-alanine. ATP + Undecaprenyl-diphospho-N-acetylmuramoyl-(N-acetylglucosamine)-L-alanyl-gamma-D-glutamyl-L-lysyl-D-alanyl-D-alanine + Ammonia <=> ADP + Orthophosphate + Undecaprenyl-diphospho-N-acetylmuramoyl-(N-acetylglucosamine)-L-alanyl-D-isoglutaminyl-L-lysyl-D-alanyl-D-alanine (R05030, EC 6.3.5.13). Catalysed by lipid II isoglutaminyl synthase (glutamine-hydrolysing): OZ401_000716; lipid II isoglutaminyl synthase (glutamine-hydrolysing): OZ401_000714.
* XTP <=> Xanthosine 5'-phosphate. XTP + H2O <=> Xanthosine 5'-phosphate + Diphosphate (R02720, EC 3.6.1.66). Catalysed by XTP/dITP diphosphohydrolase: rdgB, OZ401_003497.
* Pantetheine <=> Pantetheine 4'-phosphate. ATP + Pantetheine <=> ADP + Pantetheine 4'-phosphate (R02971, EC 2.7.1.33). Catalysed by type III pantothenate kinase: OZ401_003116.
* 3-Mercaptolactate <=> Mercaptopyruvate. 3-Mercaptolactate + NAD+ <=> Mercaptopyruvate + NADH + H+ (R03104, EC 1.1.1.27). Catalysed by L-lactate dehydrogenase: OZ401_004054.
* UDP-N-acetylmuramoyl-L-alanine <=> UDP-N-acetylmuramate. ATP + UDP-N-acetylmuramate + L-Alanine <=> ADP + Orthophosphate + UDP-N-acetylmuramoyl-L-alanine (R03193, EC 6.3.2.8). Catalysed by UDP-N-acetylmuramate--alanine ligase: murC (OZ401_002160).
* O-Acetyl-L-homoserine <=> L-Cystathionine. O-Acetyl-L-homoserine + L-Cysteine <=> L-Cystathionine + Acetate (R03217, EC 2.5.1.48). Catalysed by cystathionine gamma-synthase: OZ401_002236, OZ401_003857.
* 2-Carboxy-2,5-dihydro-5-oxofuran-2-acetate <=> 2-Oxo-2,3-dihydrofuran-5-acetate. 2-Carboxy-2,5-dihydro-5-oxofuran-2-acetate <=> 2-Oxo-2,3-dihydrofuran-5-acetate + CO2 (R03470, EC 4.1.1.44). Catalysed by 4-carboxymuconolactone decarboxylase: OZ401_003410.
* 3'-AMP <=> Adenosine. 3'-AMP + H2O <=> Adenosine + Orthophosphate (R01562, EC 3.1.3.6). Catalysed by 5'/3'-nucleotidase: surE.
* 3'-UMP <=> Uridine. 3'-UMP + H2O <=> Uridine + Orthophosphate (R01877, EC 3.1.3.6). Catalysed by 5'/3'-nucleotidase: surE.
* Carbamate <=> Carbamoyl phosphate. ATP + Carbamate <=> ADP + Carbamoyl phosphate (R01395, EC 6.3.5.5). Catalysed by carbamoyl-phosphate synthase large subunit: carB; carbamoyl-phosphate synthase small subunit: carA.
* L-Selenocysteine <=> L-Alanine + Hydrogen selenide. L-Selenocysteine + Reduced acceptor <=> Hydrogen selenide + L-Alanine + Acceptor (R03599, EC 4.4.1.16). Catalysed by cysteine desulfurase / selenocysteine lyase: OZ401_004475.
* Hydrogen selenide <=> Selenophosphoric acid. ATP + Hydrogen selenide + H2O <=> AMP + Selenophosphoric acid + Orthophosphate (R03595, EC 2.7.9.3). Catalysed by selenide, water dikinase: selD (OZ401_000626).
* Selenophosphoric acid <=> L-Selenocysteinyl-tRNA(Sec). L-Seryl-tRNA(Sec) + Selenophosphoric acid <=> L-Selenocysteinyl-tRNA(Sec) + Orthophosphate (R08219, EC 2.9.1.1). Catalysed by L-seryl-tRNA(Ser) seleniumtransferase: selA (OZ401_000744).
* Glutaminyl-tRNA <=> L-Glutamyl-tRNA(Gln). Glutaminyl-tRNA + L-Glutamate + Orthophosphate + ADP <=> L-Glutamyl-tRNA(Gln) + L-Glutamine + ATP + H2O (R03905, EC 6.3.5.7). Catalysed by aspartyl-tRNA(Asn)/glutamyl-tRNA(Gln) amidotransferase subunit A: gatA (OZ401_003882); aspartyl-tRNA(Asn)/glutamyl-tRNA(Gln) amidotransferase subunit B: gatB (OZ401_001480); aspartyl-tRNA(Asn)/glutamyl-tRNA(Gln) amidotransferase subunit C: gatC (OZ401_003883).
* 3'-CMP <=> Cytidine. 3'-CMP + H2O <=> Cytidine + Orthophosphate (R02370, EC 3.1.3.6). Catalysed by 5'/3'-nucleotidase: surE.
* 2-Hydroxyglutarate <=> 2-Hydroxyglutaryl-CoA. Acetyl-CoA + 2-Hydroxyglutarate <=> Acetate + 2-Hydroxyglutaryl-CoA (R04000, EC 2.8.3.12). Catalysed by glutaconate CoA-transferase, subunit A: OZ401_001037, OZ401_003391; glutaconate CoA-transferase, subunit B: OZ401_001038, OZ401_003390.
* alpha-D-Galactosyl-(1->4)-beta-D-galactosyl-(1->4)-beta-D-glucosyl-(1<->1)-ceramide <=> Lactosylceramide. alpha-D-Galactosyl-(1->4)-beta-D-galactosyl-(1->4)-beta-D-glucosyl-(1<->1)-ceramide + H2O <=> D-Galactose + Lactosylceramide (R03618, EC 3.2.1.22). Catalysed by alpha-galactosidase: OZ401_001338.
* 2-Methylbut-2-enoyl-CoA <=> (S)-2-Methylbutanoyl-CoA. (S)-2-Methylbutanoyl-CoA + Acceptor <=> 2-Methylbut-2-enoyl-CoA + Reduced acceptor (R03172, EC 1.3.8.1, 1.3.8.7). Catalysed by butyryl-CoA dehydrogenase: OZ401_001878, OZ401_002029, OZ401_002281, OZ401_003798; acyl-CoA dehydrogenase: OZ401_001328, OZ401_001449, OZ401_001877, OZ401_004535.
* Phenylpropanoate <=> cis-3-(Carboxy-ethyl)-3,5-cyclo-hexadiene-1,2-diol. Phenylpropanoate + Oxygen + NADH + H+ <=> cis-3-(Carboxy-ethyl)-3,5-cyclo-hexadiene-1,2-diol + NAD+ (R06782, EC 1.14.12.19). Catalysed by 3-phenylpropionate/trans-cinnamate dioxygenase ferredoxin component: OZ401_002228, OZ401_004078.
* 5-Hydroxykynurenamine <=> 5-Hydroxykynurenine. 5-Hydroxykynurenamine + CO2 <=> 5-Hydroxykynurenine (R04909, EC 4.1.1.28). Catalysed by aromatic-L-amino-acid/L-tryptophan decarboxylase: OZ401_004331.
* Se-Methyl-L-selenocysteine <=> Methaneselenol. Se-Methyl-L-selenocysteine + H2O <=> Pyruvate + Ammonia + Methaneselenol (R09366, EC 4.4.1.1). Catalysed by cystathionine gamma-lyase: OZ401_004166.
* L-Selenocysteine <=> L-Selenocystathionine. O-Phosphorylhomoserine + L-Selenocysteine <=> L-Selenocystathionine + Orthophosphate (R04944, EC 2.5.1.48). Catalysed by cystathionine gamma-synthase: OZ401_002236, OZ401_003857.
* Selenohomocysteine <=> L-Selenomethionine. Selenohomocysteine + 5-Methyltetrahydropteroyltri-L-glutamate <=> L-Selenomethionine + Tetrahydropteroyltri-L-glutamate (R09365, EC 2.1.1.13). Catalysed by 5-methyltetrahydrofolate--homocysteine methyltransferase: metH; methionine synthase / methylenetetrahydrofolate reductase (NADH): OZ401_003854.
* L-Selenomethionine <=> Methaneselenol. L-Selenomethionine + H2O <=> Methaneselenol + Ammonia + 2-Oxobutanoate (R04770, EC 4.4.1.1, 4.4.1.11). Catalysed by cystathionine gamma-lyase: OZ401_004166; methionine-gamma-lyase: OZ401_000124.
* L-Selenomethionine <=> Selenomethionyl-tRNA(Met). ATP + L-Selenomethionine + tRNA(Met) <=> AMP + Diphosphate + Selenomethionyl-tRNA(Met) (R04773, EC 6.1.1.10). Catalysed by methionyl-tRNA synthetase: metG (OZ401_002547).
* L-Selenocysteine <=> L-Selenocystathionine. O-Succinyl-L-homoserine + L-Selenocysteine <=> L-Selenocystathionine + Succinate (R04946, EC 2.5.1.48). Catalysed by cystathionine gamma-synthase: OZ401_002236, OZ401_003857.
* Guanosine 3'-phosphate <=> Guanosine. Guanosine 3'-phosphate + H2O <=> Guanosine + Orthophosphate (R02148, EC 3.1.3.6). Catalysed by 5'/3'-nucleotidase: surE.
* trans-3-Chloroallyl aldehyde <=> trans-3-Chloro-2-propene-1-ol. trans-3-Chloro-2-propene-1-ol + NAD+ <=> trans-3-Chloroallyl aldehyde + NADH + H+ (R05233, EC 1.1.1.1). Catalysed by alcohol dehydrogenase, propanol-preferring: OZ401_001369.
* trans-3-Chloro-2-propene-1-ol <=> trans-1,3-Dichloropropene. trans-1,3-Dichloropropene + H2O <=> trans-3-Chloro-2-propene-1-ol + Hydrochloric acid (R05367, EC 3.8.1.5). Catalysed by haloalkane dehalogenase: OZ401_004718.
* cis-3-Chloroallyl aldehyde <=> cis-3-Chloro-2-propene-1-ol. cis-3-Chloro-2-propene-1-ol + NAD+ <=> cis-3-Chloroallyl aldehyde + NADH + H+ (R05234, EC 1.1.1.1). Catalysed by alcohol dehydrogenase, propanol-preferring: OZ401_001369.
* cis-3-Chloro-2-propene-1-ol <=> cis-1,3-Dichloropropene. cis-1,3-Dichloropropene + H2O <=> cis-3-Chloro-2-propene-1-ol + Hydrochloric acid (R05368, EC 3.8.1.5). Catalysed by haloalkane dehalogenase: OZ401_004718.
* 2-Chloroethanol <=> 1,2-Dichloroethane. 1,2-Dichloroethane + H2O <=> 2-Chloroethanol + Hydrochloric acid (R05284, EC 3.8.1.5). Catalysed by haloalkane dehalogenase: OZ401_004718.
* Chloroacetic acid <=> Glycolate. Chloroacetic acid + H2O <=> Glycolate + Hydrochloric acid (R05287, EC 3.8.1.3). Catalysed by haloacetate dehalogenase: OZ401_003682.
* cis-2-Chloro-4-carboxymethylenebut-2-en-1,4-olide <=> 2-Chloromaleylacetate. cis-2-Chloro-4-carboxymethylenebut-2-en-1,4-olide + H2O <=> 2-Chloromaleylacetate (R05511, EC 3.1.1.45). Catalysed by carboxymethylenebutenolidase: OZ401_000514, OZ401_001433.
* L-Allothreonine <=> Glycine. L-Allothreonine <=> Glycine + Acetaldehyde (R06171, EC 4.1.2.48). Catalysed by threonine aldolase: ltaE.
* (R)-Lipoate <=> Lipoyl-AMP. ATP + (R)-Lipoate <=> Diphosphate + Lipoyl-AMP (R07770, EC 6.3.1.20). Catalysed by lipoate---protein ligase: OZ401_002309.
* 4-Fluoromuconolactone <=> 2-Maleylacetate. 4-Fluoromuconolactone + H2O <=> 2-Maleylacetate + Hydrofluoric acid (R08121, EC 3.1.1.45). Catalysed by carboxymethylenebutenolidase: OZ401_000514, OZ401_001433.
* Chlorophyll b <=> Chlorophyllide b. Chlorophyllide b + Phytyl diphosphate <=> Chlorophyll b + Diphosphate (R09067, EC 2.5.1.62). Catalysed by chlorophyll/bacteriochlorophyll a synthase: chlG, OZ401_002285, OZ401_003162.
* Linamarin <=> Acetone cyanohydrin. Linamarin + H2O <=> Acetone cyanohydrin + beta-D-Glucose (R10040, EC 3.2.1.21). Catalysed by beta-glucosidase: OZ401_004133.
* (S)-2-Aminobutanoate <=> 2-Oxobutanoate. (S)-2-Aminobutanoate + 2-Oxoglutarate <=> 2-Oxobutanoate + L-Glutamate (R10991, EC 2.6.1.42). Catalysed by branched-chain amino acid aminotransferase: OZ401_004080.
* (R)-Lipoate <=> Enzyme N6-(lipoyl)lysine. ATP + (R)-Lipoate + [Lipoyl-carrier protein]-L-lysine <=> Protein N6-(lipoyl)lysine + AMP + Diphosphate (R11143, EC 6.3.1.20). Catalysed by lipoate---protein ligase: OZ401_002309.
* H. pylori KDO2-lipid IVA <=> Stearoyl-KDO2-lipid IVA. Octadecanoyl-[acyl-carrier protein] + H. pylori KDO2-lipid IVA <=> Stearoyl-KDO2-lipid IVA + Acyl-carrier protein (R12193, EC 2.3.1.-). Catalysed by Kdo2-lipid IVA lauroyltransferase/acyltransferase: OZ401_000009.
* Acyl-[acyl-carrier protein] <=> Acyl phosphate. Acyl-[acyl-carrier protein] + Orthophosphate <=> Acyl phosphate + Acyl-carrier protein (R12240, EC 2.3.1.274). Catalysed by phosphate acyltransferase: plsX (OZ401_002326).
* (R)-Lipoate <=> Lipoylprotein. ATP + (R)-Lipoate + Glycine cleavage system H <=> Lipoylprotein + AMP + Diphosphate (R12433, EC 6.3.1.20). Catalysed by lipoate---protein ligase: OZ401_002309.
* Dihydrolipoate <=> Dihydrolipoyl-AMP. ATP + Dihydrolipoate <=> Dihydrolipoyl-AMP + Diphosphate (R12434). Catalysed by lipoate---protein ligase: OZ401_002309.
* Daidzin <=> Daidzein. Daidzin + H2O <=> Daidzein + beta-D-Glucose (R13051, EC 3.2.1.21). Catalysed by beta-glucosidase: OZ401_004133.
* Acyl-[acyl-carrier protein] + Malonyl-[acyl-carrier protein] <=> 3-Oxoacyl-[acyl-carrier protein] + CO2 + Acyl-carrier protein (R02768, EC 2.3.1.179). Catalysed by 3-oxoacyl-[acyl-carrier-protein] synthase II: fabF.
* 1,3,4,6-Tetrachloro-1,4-cyclohexadiene + H2O <=> 2,4,5-Trichloro-2,5-cyclohexadiene-1-ol + Hydrochloric acid (R05369, EC 3.8.1.5). Catalysed by haloalkane dehalogenase: OZ401_004718.
* 2,4,5-Trichloro-2,5-cyclohexadiene-1-ol + H2O <=> 2,5-Dichloro-2,5-cyclohexadiene-1,4-diol + Hydrochloric acid (R05370, EC 3.8.1.5). Catalysed by haloalkane dehalogenase: OZ401_004718.
* Magnesium protoporphyrin monomethyl ester + S-Adenosyl-L-methionine + H2O <=> 13(1)-Hydroxy-magnesium-protoporphyrin IX 13-monomethyl ester + 5'-Deoxyadenosine + L-Methionine (R06268, EC 1.21.98.3). Catalysed by anaerobic magnesium-protoporphyrin IX monomethyl ester cyclase: bchE (OZ401_000949).
* 13(1)-Hydroxy-magnesium-protoporphyrin IX 13-monomethyl ester + S-Adenosyl-L-methionine <=> 13(1)-Oxo-magnesium-protoporphyrin IX 13-monomethyl ester + 5'-Deoxyadenosine + L-Methionine (R06269, EC 1.21.98.3). Catalysed by anaerobic magnesium-protoporphyrin IX monomethyl ester cyclase: bchE.
* 13(1)-Oxo-magnesium-protoporphyrin IX 13-monomethyl ester + S-Adenosyl-L-methionine <=> Divinylprotochlorophyllide + 5'-Deoxyadenosine + L-Methionine (R06270, EC 1.21.98.3). Catalysed by anaerobic magnesium-protoporphyrin IX monomethyl ester cyclase: bchE.

Other genes on the map
* OZ401_001043: cbb3-type cytochrome c oxidase subunit I [K00404; EC 7.1.1.9]
* OZ401_001052: cbb3-type cytochrome c oxidase subunit I [K00404; EC 7.1.1.9]
* OZ401_001041: cbb3-type cytochrome c oxidase subunit II [K00405]
* OZ401_001045: cbb3-type cytochrome c oxidase subunit II [K00405]
* atpB (OZ401_003769): F0F1 ATP synthase subunit [K02108]
* atpF (OZ401_003771): F0F1 ATP synthase subunit [K02109]
* atpE (OZ401_003770): ATP synthase F0 subunit [K02110]
* atpA (OZ401_003773): F0F1 ATP synthase subunit alpha [K02111; EC 7.1.2.2, 7.2.2.1]
* atpD (OZ401_003775): F0F1 ATP synthase subunit beta [K02112; EC 7.1.2.2, 7.2.2.1]
* atpH (OZ401_003772): ATP synthase F1 subunit delta [K02113]
* OZ401_003776: F0F1 ATP synthase subunit epsilon [K02114]
* atpG (OZ401_003774): ATP synthase F1 subunit gamma [K02115]
* OZ401_000636: glycosyltransferase family 9 protein [K02843; EC 2.4.99.24]
* OZ401_002166: penicillin-binding protein 2 [K03587; EC 3.4.16.4]
* OZ401_001177: NAD(P)/FAD-dependent oxidoreductase [K03885; EC 1.6.5.9]
* OZ401_003238: NAD(P)/FAD-dependent oxidoreductase [K03885; EC 1.6.5.9]
* OZ401_004500: ubiquinol-cytochrome c reductase iron-sulfur subunit [K03886; EC 7.1.1.8]
* OZ401_002247: cytochrome b N-terminal domain-containing protein [K03887; EC 7.1.1.8]
* OZ401_002489: hypothetical protein [K05364]
* mrdA (OZ401_001002): penicillin-binding protein 2 [K05515; EC 3.4.16.4]
* OZ401_004507: hypothetical protein [K05515; EC 3.4.16.4]
* OZ401_000531: hypothetical protein [K07258; EC 3.4.16.4]
* OZ401_004420: D-alanyl-D-alanine carboxypeptidase [K07258; EC 3.4.16.4]
* crtI (OZ401_002403): phytoene desaturase family protein [K10210; EC 1.14.99.44]
* OZ401_003590: TIGR00300 family protein [K28013; EC 4.3.1.12]

Name of this pathway: Metabolic pathways - Candidatus Chlorohelix allophototropha
KEGG pathway call01100

Modules complete in this genome
* Valine/isoleucine biosynthesis, pyruvate => valine / 2-oxobutanoate => isoleucine (M00019)
* Serine biosynthesis, glycerate-3P => serine (M00020)
* Cysteine biosynthesis, serine => cysteine (M00021)
* Shikimate pathway, phosphoenolpyruvate + erythrose-4P => chorismate (M00022)
* Tryptophan biosynthesis, chorismate => tryptophan (M00023)
* C10-C20 isoprenoid biosynthesis, bacteria (M00364)
* C10-C20 isoprenoid biosynthesis, archaea (M00365)
* Ornithine biosynthesis, glutamate => ornithine (M00028)
* Lysine biosynthesis, mediated by LysW, 2-aminoadipate => lysine (M00031)
* Methionine degradation (M00035)
* De novo purine biosynthesis, PRPP + glutamine => IMP (M00048)
* Adenine ribonucleotide biosynthesis, IMP => ADP,ATP (M00049)
* Guanine ribonucleotide biosynthesis, IMP => GDP,GTP (M00050)
* Pyrimidine ribonucleotide biosynthesis, UMP => UDP/UTP,CDP/CTP (M00052)
* beta-Oxidation, acyl-CoA synthesis (M00086)
* Cysteine biosynthesis, homocysteine + serine => cysteine (M00338)
* Histidine degradation, histidine => N-formiminoglutamate => glutamate (M00045)
* NADH:quinone oxidoreductase, prokaryotes (M00144)
* Succinate dehydrogenase, prokaryotes (M00149)
* Citrate cycle, first carbon oxidation, oxaloacetate => 2-oxoglutarate (M00010)
* Citrate cycle, second carbon oxidation, 2-oxoglutarate => oxaloacetate (M00011)
* Glyoxylate cycle (M00012)
* Glycolysis, core module involving three-carbon compounds (M00002)
* Gluconeogenesis, oxaloacetate => fructose-6P (M00003)
* Pentose phosphate pathway (Pentose phosphate cycle) (M00004)
* PRPP biosynthesis, ribose-5P => PRPP (M00005)
* Pentose phosphate pathway, oxidative phase, glucose-6P => ribulose-5P (M00006)
* Glycolysis (Embden-Meyerhof pathway), glucose => pyruvate (M00001)
* Menaquinone biosynthesis, chorismate (+ polyprenyl-PP) => menaquinol (M00116)
* Pentose phosphate pathway, non-oxidative phase, fructose-6P => ribose-5P (M00007)
* Citrate cycle (TCA cycle, Krebs cycle) (M00009)
* Coenzyme A biosynthesis, pantothenate => CoA (M00120)
* C5 isoprenoid biosynthesis, non-mevalonate pathway (M00096)
* Lycopene biosynthesis, geranylgeranyl-PP => lycopene (M00097)
* Glycine cleavage system (M00621)
* UDP-Gal biosynthesis, Gal => UDP-Gal (M00554)
* Isoleucine biosynthesis, threonine => 2-oxobutanoate => isoleucine (M00570)
* F-type ATPase, prokaryotes and chloroplasts (M00157)
* Leucine biosynthesis, 2-oxoisovalerate => 2-oxoisocaproate (M00432)
* Fatty acid biosynthesis, initiation (M00082)
* Fatty acid biosynthesis, elongation (M00083)
* CAM (Crassulacean acid metabolism), dark (M00168)
* Pyruvate oxidation, pyruvate => acetyl-CoA (M00307)
* Nitrogen fixation, nitrogen => ammonia (M00175)
* Arginine biosynthesis, ornithine => arginine (M00844)
* dTDP-L-Rha biosynthesis, Glc-1P => dTDP-L-Rha (M00793)
* Glycogen biosynthesis, glucose-1P => glycogen/starch (M00854)
* Proline degradation, proline => glutamate (M00970)
* Pyridoxal phosphate biosynthesis, R5P + glyceraldehyde-3P + glutamine => pyridoxal-P (M00916)
* GDP-L-Fuc biosynthesis, GDP-Man => GDP-L-Fuc (M01016)
* UDP-GlcA/GalA biosynthesis, UDP-Glc => UDP-GlcA => UDP-GalA (M00999)
* GDP-Man biosynthesis, Fru-6P => GDP-Man (M01000)
* GDP-D-Rha biosynthesis, GDP-Man => GDP-D-Rha (M01018)
